O-glycan degradation in Staphylococcus epidermidis BVS058A4
Subsystem of AGORA2 Staphylococcus epidermidis BVS058A4, a genome-scale metabolic model of Staphylococcus epidermidis BVS058A4, version 2.01. It holds 4 reactions and 1 gene.

1. GD1b synthase
   CMP-N-acetyl-beta-neuraminate(2-) + ganglioside GM1 <=> CMP + GD1b + proton  (cytosol)
   Genes: HMPREF9281_RS08055

2. GD2 synthase
   N-Acetyl-D-galactosaminyl-1,4-beta-N-acetylneuraminyl-2,3-alpha-D- galactosyl-1,4-beta-D-glucosylceramide + CMP-N-acetyl-beta-neuraminate(2-) <=> CMP + GD2 + proton  (cytosol)
   Genes: HMPREF9281_RS08055

3. GQ1 synthase
   CMP-N-acetyl-beta-neuraminate(2-) + GT1a <=> CMP + GQ1 + proton  (cytosol)
   Genes: HMPREF9281_RS08055

4. GT1b synthase
   CMP-N-acetyl-beta-neuraminate(2-) + N-acetylneuraminosyl-D-galactosyl-N-acetyl-D-galactosaminyl-(N-acetylneuraminosyl)-D-galactosyl-D-glucosylceramide dianion <=> CMP + GT1b + proton  (cytosol)
   Genes: HMPREF9281_RS08055